Terpenoid backbone biosynthesis in Salmonella enterica subsp enterica serovar Agona str 70 E 05
Subsystem of AGORA2 Salmonella enterica subsp enterica serovar Agona str 70 E 05, a genome-scale metabolic model of Salmonella enterica subsp enterica serovar Agona str 70 E 05, version 2.01. It holds 19 reactions and 18 genes.

reaction | equation | compartment | EC | gene rule | PMID
DXPS: 1-deoxy-D-xylulose 5-phosphate synthase | Glyceraldehyde 3-phosphate + H+ + Pyruvate -> CO2 + 1-deoxy-D-xylulose 5-phosphate | cytosol | 4.1.3.37 | 1265672.3.3303.peg | -
DXPRIr: 1-deoxy-D-xylulose reductoisomerase, reversible | 1-deoxy-D-xylulose 5-phosphate + H+ + NADPH <-> 2-C-methyl-D-erythritol 4-phosphate + NADP+ | cytosol | 1.1.1.267 | SA70_RS21425 or WP_000811905.1 | -
MEPCT: 2-C-methyl-D-erythritol 4-phosphate cytidylyltransferase | 2-C-methyl-D-erythritol 4-phosphate + CTP + H+ -> 4-(cytidine 5-diphospho)-2-C-methyl-D-erythritol + Diphosphate | cytosol | 2.7.7.60 | SA70_RS03460 or WP_000741640.1 | -
CDPMEK: 4-(cytidine 5-diphospho)-2-C-methyl-D-erythritol kinase | 4-(cytidine 5-diphospho)-2-C-methyl-D-erythritol + ATP -> 2-phospho-4-(cytidine 5-diphospho)-2-C-methyl-D-erythritol + ADP + H+ | cytosol | 2.7.1.148 | SA70_RS12245 | -
MECDPS: 2-C-methyl-D-erythritol 2,4-cyclodiphosphate synthase | 2-phospho-4-(cytidine 5-diphospho)-2-C-methyl-D-erythritol -> 2-C-methyl-D-erythritol 2,4-cyclodiphosphate + CMP | cytosol | 4.6.1.12 | SA70_RS03455 or WP_001219244.1 | -
MECDPDH2: 2C-methyl-D-erythritol 2,4 cyclodiphosphate dehydratase | 2-C-methyl-D-erythritol 2,4-cyclodiphosphate + NADH -> 1-hydroxy-2-methyl-2-(E)-butenyl 4-diphosphate + H2O + NAD+ | cytosol | 1.17.7.1 | SA70_RS09230 | -
DMPPS: 1-hydroxy-2-methyl-2-(E)-butenyl 4-diphosphate reductase (dmpp) | 1-hydroxy-2-methyl-2-(E)-butenyl 4-diphosphate + H+ + NADH -> Dimethylallyl diphosphate + H2O + NAD+ | cytosol | 1.17.1.2 | SA70_RS20510 or WP_001166428.1 | -
DMADPMAT: Dimethylallyl-diphosphate:aspulvinone-E dimethylallyltransferase | Aspulvinone E + 2 Dimethylallyl diphosphate <-> Aspulvinone H + 2 Diphosphate | cytosol | - | SA70_RS12985 | -
DMPPS2r: 4-hydroxy-3-methylbut-2-enyl diphosphate reductase (NADP), reversible | 1-hydroxy-2-methyl-2-(E)-butenyl 4-diphosphate + H+ + NADPH <-> Dimethylallyl diphosphate + H2O + NADP+ | cytosol | 1.17.1.2 | WP_001166428.1 or SA70_RS20510 | -
LCNGDMAT: dimethylallyl-diphosphate:leachianone-G 2-dimethylallyltransferase | Dimethylallyl diphosphate + Leachianone G <-> Diphosphate + Sophoraflavanone G | cytosol | - | SA70_RS22220 | -
NGNDMAT: dimethylallyl-diphosphate:naringenin 8-dimethylallyltransferase | Dimethylallyl diphosphate + Naringenin <-> Flavaprenin + Diphosphate | cytosol | - | WP_000139636.1 or SA70_RS18225 | -
IPDPS: 1-hydroxy-2-methyl-2-(E)-butenyl 4-diphosphate reductase (ipdp) | 1-hydroxy-2-methyl-2-(E)-butenyl 4-diphosphate + H+ + NADH -> H2O + Isopentenyl diphosphate + NAD+ | cytosol | 1.17.1.2 | SA70_RS20510 or WP_001166428.1 | -
GGTT: geranylgeranyltranstransferase | 2-trans,6-trans,10-trans-geranylgeranyl diphosphate(3-) + Isopentenyl diphosphate -> all-trans-Pentaprenyl diphosphate + Diphosphate | cytosol | 2.5.1.81 | SA70_RS08150 or WP_001047354.1 | -
PPTT: trans-pentaprenyltranstransferase | Isopentenyl diphosphate + all-trans-Pentaprenyl diphosphate -> all-trans-Hexaprenyl diphosphate + Diphosphate | cytosol | 2.5.1.90 | SA70_RS08150 or WP_001047354.1 | -
HEXTT: trans-hexaprenyltranstransferase | all-trans-Hexaprenyl diphosphate + Isopentenyl diphosphate -> all-trans-Heptaprenyl diphosphate + Diphosphate | cytosol | 2.5.1.30 | WP_001047354.1 or SA70_RS08150 | -
HETT: all-trans-Heptaprenyltransferase | all-trans-Heptaprenyl diphosphate + Isopentenyl diphosphate -> all-trans-Octaprenyl diphosphate + Diphosphate | cytosol | 2.5.1.90 | SA70_RS08150 or WP_001047354.1 | -
IPDPS2: isopentenyl-diphosphateNAD(P)+ oxidoreductase | 1-hydroxy-2-methyl-2-(E)-butenyl 4-diphosphate + H+ + NADPH -> H2O + Isopentenyl diphosphate + NADP+ | cytosol | 1.17.1.2 | SA70_RS20510 or WP_001166428.1 | -
PCYSOR: S-prenyl-L-cysteine:oxygen oxidoreductase | H2O + O2 + Prenyl-L-cysteine -> L-cysteine + Hydrogen peroxide + Prenal | cytosol | - | WP_000051466.1 | -
SDPNPT: solanesyl-diphosphate:4-hydroxybenzoate nonaprenyltransferase | 4-hydroxybenzoate + all-trans-Nonaprenyl diphosphate; solanesyl diphosphate <-> Nonaprenyl-4-hydroxybenzoate + Diphosphate | cytosol | - | SA70_RS12985 | -

Genes: SA70_RS12245, SA70_RS12985, SA70_RS20510, WP_001166428.1, SA70_RS21425, WP_000811905.1, 1265672.3.3303.peg, SA70_RS08150, WP_001047354.1, SA70_RS22220, SA70_RS09230, SA70_RS03455, WP_001219244.1, SA70_RS03460, WP_000741640.1, WP_000139636.1, SA70_RS18225, WP_000051466.1